One subsystem of 1778.48 (emmamglass/ProbioticsAndWomensHealth), a genome-scale metabolic model of Mycobacterium gordonae: 16 reactions and 51 genes.
The model file names no subsystems; reactions are grouped by the subsystem or pathway that their identifiers have in BiGG, VMH, KEGG or MetaCyc, so a group may be only a fragment of its pathway.
The model names genes by KEGG entries, such as gjf:M493_14335. These are probably homologs, not this organism's own genes.

reaction | equation | compartment | EC | gene rule | PMID
RXN-2962 | S-(Hydroxymethyl)glutathione + NAD ⇌ S-Formylglutathione + NADH + H+ | cytosol | 1.-.-.-, 1.1.1.284 | gjf:M493_14335 or bts:Btus_1061 or pact:CA264_20025 or mchi:AN480_23350 or toy:FO059_07865 or mthn:4412656_03991 or gpo:GPOL_c28920 or rer:RER_36780 or mfj:MFLOJ_41770 | -
S-FORMYLGLUTATHIONE-HYDROLASE-RXN | H2O + S-Formylglutathione ⇌ GSH + Formate + H+ | cytosol | 3.1.2.12 | pfla:Pflav_041050 | -
Formate dehydrogenase (NADP+) | NADP + Formate → NADPH + CO2 | cytosol | 1.17.1.10, 1.2.1.43 | dgi:Desgi_3847 | -
5,10-methylenetetrahydromethanopterin:glycine hydroxymethyltransferase | H4MPT + L-Serine ⇌ H2O + Glycine + 5,10-Methylenetetrahydromethanopterin | cytosol | 2.1.2.-, 2.1.2.1 | mfj:MFLOJ_47340 | -
5,10-Methylenetetrahydromethanopterin:coenzyme-F420 oxidoreductase | Reduced coenzyme F420 + 5,10-Methylenetetrahydromethanopterin ⇌ 5-Methyl-H4MPT + H+ + Coenzyme F420 | cytosol | 1.5.98.2, 1.5.99.11 | hra:EI982_10810 or barc:AOA65_0782 or halm:FCF25_00710 or sti:Sthe_2316 or bsol:FSW04_00070 or amyy:YIM_38415 or tcu:Tcur_2584 or mfj:MFLOJ_42820 or csu:CSUB_C0386 or mit:OCO_13230 or mig:Metig_1293 or goc:CXX93_05420 or mvu:Metvu_0160 or npe:Natpe_0251 or nvn:NVIE_004930 or mef:MSWH1_0878 or haq:DU484_04770 or mva:Mvan_0261 or mif:Metin_0159 or mir:OCQ_29400 or haln:B4589_005885 or ast:Asulf_02156 or mchi:AN480_04710 or mthn:4412656_00262 or tcu:Tcur_0507 | -
Hydrogen:Coenzyme F420 Oxidoreductase | H+ + Coenzyme F420 + H2 ⇌ Reduced coenzyme F420 | cytosol | 1.12.98.1 | mwo:MWSIV6_1688 | -
Methane,NADH:oxygen oxidoreductase (hydroxylating) | Methane + NADH + O2 + H+ → H2O + NAD + Methanol | cytosol | 1.14.13.25 | mca:MCA1200 | -
GTP:2-phospho-L-lactate guanylyltransferase | (2S)-2-(phosphonatooxy)propanoate + GTP ⇌ PPi + lactyl-(2)-diphospho-(5')-guanosine | cytosol | 2.7.7.68 | mkn:MKAN_23645 | -
(2S)-Lactyl-2-Diphospho-5'-Guanosine:7,8-Didemethyl-8-Hydroxy-5-Deazariboflavin Lactylphosphotransferase | 7,8-didemethyl-8-hydroxy-5-deazariboflavin + lactyl-(2)-diphospho-(5')-guanosine → 10-[(2S,3S,4R)-5-{[(1S)-1-carboxylatoethyl phosphonato]oxy}-2,3,4-trihydroxypentyl]-8-hydroxy- 2,4-dioxo-2H,3H,4H,10H-pyrimido[4,5-b]quinolin-3-ide + H+ + GMP | cytosol | 2.7.8.28 | pdx:Psed_1331 or mmal:CKJ54_19475 | -
L-glutamate:coenzyme F420-0 ligase (GDP-forming) | 10-[(2S,3S,4R)-5-{[(1S)-1-carboxylatoethyl phosphonato]oxy}-2,3,4-trihydroxypentyl]-8-hydroxy- 2,4-dioxo-2H,3H,4H,10H-pyrimido[4,5-b]quinolin-3-ide + L-Glutamate + GTP → Coenzyme F420-1 + Phosphate + GDP + H+ | cytosol | 6.3.2.31 | ttr:Tter_1856 or rrd:RradSPS_0882 or mmm:W7S_20390 | -
L-glutamate:coenzyme F420-1 ligase (GDP-forming) | Coenzyme F420-1 + L-Glutamate + GTP → Coenzyme F420 + Phosphate + GDP + H+ | cytosol | 6.3.2.34 | ttr:Tter_1856 or rrd:RradSPS_0882 or mmm:W7S_20390 | -
4-hydroxyphenylpyruvate:5-amino-6-(D-ribitylamino)uracil 4-hydroxybenzyltransferase | H2O + 2 S-Adenosyl-L-methionine + p-hydroxyphenylpyruvate + 4--1-D-Ribitylamino-5-aminouracil → Oxalate + NH3 + 2 L-Methionine + 3 H+ + 2 5'-Deoxyadenosine + 7,8-didemethyl-8-hydroxy-5-deazariboflavin | cytosol | 2.5.1.77 | mfj:MFLOJ_48330 | -
Fructose-Bisphosphate Aldolase, Putative | Glycerone-phosphate + Glyceraldehyde3-phosphate ⇌ D-fructose-1,6-bisphosphate | cytosol | 4.1.2.13 | mkn:MKAN_17620 | -
Phosphofructokinase | ATP + D-fructose-6-phosphate ⇌ D-fructose-1,6-bisphosphate + ADP + H+ | cytosol | 2.7.1.11 | mmi:MMAR_3482 or mhad:B586_15730 | -
Fructose-1,6-Bisphosphatase, Putative / D-Fructose-1,6-Bisphosphate 1-Phosphohydrolase, Putative / Fbpase, Putative | H2O + D-fructose-1,6-bisphosphate ⇌ Phosphate + D-fructose-6-phosphate | cytosol | 3.1.3.11 | mkn:MKAN_08020 | -
Coenzyme B:coenzyme M:methanophenazine oxidoreductase | CoM-S-S-CoB + Dihydromethanophenazine ⇌ HTP + Methanophenazine + CoM | cytosol | 1.8.98.1 | lacs:H4075_16130 | -

Genes: ttr:Tter_1856, rrd:RradSPS_0882, mmm:W7S_20390, hra:EI982_10810, barc:AOA65_0782, halm:FCF25_00710, sti:Sthe_2316, bsol:FSW04_00070, amyy:YIM_38415, tcu:Tcur_2584, mfj:MFLOJ_42820, csu:CSUB_C0386, mit:OCO_13230, mig:Metig_1293, goc:CXX93_05420, mvu:Metvu_0160, npe:Natpe_0251, nvn:NVIE_004930, mef:MSWH1_0878, haq:DU484_04770, mva:Mvan_0261, mif:Metin_0159, mir:OCQ_29400, haln:B4589_005885, ast:Asulf_02156, mchi:AN480_04710, mthn:4412656_00262, tcu:Tcur_0507, gjf:M493_14335, bts:Btus_1061, pact:CA264_20025, mchi:AN480_23350, toy:FO059_07865, mthn:4412656_03991, gpo:GPOL_c28920, rer:RER_36780, mfj:MFLOJ_41770, mfj:MFLOJ_47340, mmi:MMAR_3482, mhad:B586_15730, mwo:MWSIV6_1688, mca:MCA1200, pdx:Psed_1331, mmal:CKJ54_19475, mkn:MKAN_23645, mfj:MFLOJ_48330, mkn:MKAN_08020, pfla:Pflav_041050, mkn:MKAN_17620, dgi:Desgi_3847, lacs:H4075_16130

Subsystem: Methane metabolism